One subsystem of S42_minglc_871_04-11-2021 (andreas-wagner-uzh/community-assembly-2022), a genome-scale metabolic model of an organism or community that the file does not name: 5 reactions.
The model file names no subsystems; reactions are grouped by the subsystem or pathway that their identifiers have in BiGG, VMH, KEGG or MetaCyc, so a group may be only a fragment of its pathway.

- H2O + N-Formylkynurenine => L-Alanine + Formylanthranilate in the cytosol. Formylkynurenine hydrolase, no gene assigned.
- H2O + L-Tryptophan => NH3 + Pyruvate + indole in the cytosol. L-Tryotophan indole-lyase (deaminating), no gene assigned.
- H2O + NAD + 2-Aminomuconate semialdehyde => NADH + H+ + o-Aminomuconate in the cytosol. 2-Aminomuconate semialdehyde:NAD+ 6-oxidoreductase, no gene assigned.
- H2O + NADPH + H+ + o-Aminomuconate => NADP + NH3 + 2-Oxoadipate in the cytosol. rxn01422, no gene assigned.
- H2O + NADH + H+ + o-Aminomuconate => NAD + NH3 + 2-Oxoadipate in the cytosol. rxn01421, no gene assigned.

Subsystem: Tryptophan metabolism